Lysine biosynthesis in Cylindrospermopsis raciborskii
Subsystem of Cylindrospermopsis_raciborskii_CS-505_net_KBase_model (jackmeersman/ComputationalBiologyResearch), a genome-scale metabolic model of Cylindrospermopsis raciborskii. It holds 7 reactions and 5 genes.
The model file names no subsystems; reactions are grouped by the subsystem or pathway that their identifiers have in BiGG, VMH, KEGG or MetaCyc, so a group may be only a fragment of its pathway.

1. LL-2,6-Diaminoheptanedioate 2-epimerase (rxn01974_c0), EC 5.1.1.7
   LL-2,6-Diaminopimelate <-> meso-2,6-Diaminopimelate  (cytosol_0)
   Genes: kb|g.2127.peg.568

2. UDP N acetylmuramoyl L alanyl D glutamate L meso 2 6 diaminoheptanedioate gamma ligase ADP forming (rxn02011_c0), EC 6.3.2.13
   ATP + meso-2,6-Diaminopimelate + UDP-N-acetylmuramoyl-L-alanyl-D-glutamate -> ADP + Phosphate + H+ + UDP-N-acetylmuramoyl-L-alanyl-D-gamma-glutamyl-meso-2-6-diaminopimelate  (cytosol_0)
   Genes: kb|g.2127.peg.190

3. UDP N acetylmuramoyl L alanyl D glutamyl meso 2 6 diaminoheptanedioate D alanyl D alanine ligaseADP forming (rxn03164_c0), EC 6.3.2.10, 6.3.2.15
   UDP-N-acetylmuramoyl-L-alanyl-D-gamma-glutamyl-meso-2-6-diaminopimelate + ATP + Ala-Ala -> H+ + ADP + UDP-N-acetylmuramoyl-L-alanyl-D-glutamyl-6-carboxy-L-lysyl-D-alanyl- D-alanine + Phosphate  (cytosol_0)
   Genes: unknown gene

4. meso 2 6 diaminoheptanedioate carboxy lyase L lysine forming (rxn00313_c0), EC 4.1.1.20
   H+ + meso-2,6-Diaminopimelate -> CO2 + L-Lysine  (cytosol_0)
   Genes: kb|g.2127.peg.1762

5. rxn03012 (rxn03012_c0), EC 3.5.99.-
   L-2-Amino-6-oxopimelate -> H2O + H+ + tetrahydrodipicolinate  (cytosol_0)
   Genes: unknown gene

6. LL-2,6-diaminoheptanedioate:2-oxoglutarate aminotransferase (rxn07441_c0), EC 2.6.1.83
   2-Oxoglutarate + LL-2,6-Diaminopimelate -> H2O + L-Glutamate + H+ + tetrahydrodipicolinate  (cytosol_0)
   Genes: kb|g.2127.peg.2391

7. acetyl CoA 2 oxoglutarate C acetyltransferase thioester hydrolysing carboxymethyl forming (rxn00202_c0), EC 2.3.3.14, 4.1.3.21
   H2O + Acetyl-CoA + 2-Oxoglutarate -> CoA + H+ + Homocitrate  (cytosol_0)
   Genes: kb|g.2127.peg.1705